Pathway: Metabolic pathways - Thermoproteus tenax (part 4 of 4)
KEGG pathway ttn01100
Organism: Thermoproteus tenax (Prokaryotes > Archaea > Thermoproteota > Thermoproteus)
The steps and any description are KEGG's general ones. This genome's genes are matched to them by orthology.

[Further reactions]
- Glyoxylate <=> Glycolate. Glycolate + NAD+ <=> Glyoxylate + NADH + H+ (R00717, EC 1.1.1.26). Catalysed by glyoxylate reductase: TTX_1013.
- 2-Oxoglutarate <=> Succinyl-CoA. 2-Oxoglutarate + CoA + NAD+ <=> Succinyl-CoA + CO2 + NADH + H+ (R08549, EC 1.2.1.105). Catalysed by dihydrolipoyl dehydrogenase: lpd-1.
- D-Glutamate <=> D-Glutamine. D-Glutamine + H2O <=> D-Glutamate + Ammonia (R01579, EC 3.5.1.2). Catalysed by phosphoribosylformylglycinamidine synthase subunit PurQ / glutaminase: purQ.
- (S)-3-Hydroxyisobutyrate <=> (S)-Methylmalonate semialdehyde. (S)-3-Hydroxyisobutyrate + NAD+ <=> (S)-Methylmalonate semialdehyde + NADH + H+ (R05066, EC 1.1.1.31). Catalysed by 3-hydroxyisobutyrate dehydrogenase: TTX_0522.
- Mandelonitrile <=> Prunasin. Prunasin + H2O <=> Mandelonitrile + D-Glucose (R02558, EC 3.2.1.21). Catalysed by beta-glucosidase: lacS (TTX_1532).
- Prunasin <=> Amygdalin. Prunasin + D-Glucose <=> Amygdalin + H2O (R02985, EC 3.2.1.21). Catalysed by beta-glucosidase: lacS.
- Quercetin <=> Isoquercitrin. Isoquercitrin + H2O <=> Quercetin + beta-D-Glucose (R13065, EC 3.2.1.21). Catalysed by beta-glucosidase: lacS.
- Itaconate <=> Itaconyl-CoA. ATP + Itaconate + CoA <=> ADP + Orthophosphate + Itaconyl-CoA (R02404, EC 6.2.1.5). Catalysed by succinyl-CoA synthetase alpha subunit: sucD; succinyl-CoA synthetase beta subunit: sucC.
- D-Fructose 6-phosphate <=> D-Fructose 1,6-bisphosphate. Diphosphate + D-Fructose 6-phosphate <=> Orthophosphate + D-Fructose 1,6-bisphosphate (R00764, EC 2.7.1.90). Catalysed by ATP-dependent phosphofructokinase / diphosphate-dependent phosphofructokinase: pfp.
- GDP <=> GTP. GTP + Pyruvate <=> GDP + Phosphoenolpyruvate (R00430, EC 2.7.1.40). Catalysed by pyruvate kinase: pyk.
- GTP <=> 3',5'-Cyclic GMP. GTP <=> 3',5'-Cyclic GMP + Diphosphate (R00434, EC 4.6.1.1). Catalysed by adenylate cyclase, class 2: cyaB (TTX_1884).
- Xanthosine 5'-phosphate <=> Xanthosine. Xanthosine 5'-phosphate + H2O <=> Xanthosine + Orthophosphate (R02719, EC 3.1.3.5). Catalysed by 5'/3'-nucleotidase: surE.
- dGTP <=> dGMP. dGTP + H2O <=> dGMP + Diphosphate (R01855, EC 3.6.1.-). Catalysed by XTP/dITP diphosphohydrolase: TTX_1430.
- Deoxyguanosine <=> dGMP. dGMP + H2O <=> Deoxyguanosine + Orthophosphate (R01968, EC 3.1.3.5). Catalysed by 5'/3'-nucleotidase: surE.
- GTP <=> 2-Amino-5-formylamino-6-(5-phospho-D-ribosylamino)pyrimidin-4(3H)-one. GTP + 3 H2O <=> 2-Amino-5-formylamino-6-(5-phospho-D-ribosylamino)pyrimidin-4(3H)-one + 2 Orthophosphate (R07306, EC 3.5.4.29). Catalysed by GTP cyclohydrolase IIa: TTX_1009.
- GTP <=> dGTP. GTP + Formate <=> dGTP + CO2 + H2O (R11633, EC 1.1.98.6). Catalysed by ribonucleoside-triphosphate reductase (formate): nrdD (TTX_1176).
- Folinic acid <=> 5,10-Methenyltetrahydrofolate. ATP + Folinic acid + H+ <=> ADP + Orthophosphate + 5,10-Methenyltetrahydrofolate (R02301, EC 6.3.3.2). Catalysed by 5-formyltetrahydrofolate cyclo-ligase: mthfs (TTX_1398).
- Tetrahydrofolate <=> 5,10-Methenyltetrahydrofolate. 5'-Phosphoribosylglycinamide + 5,10-Methenyltetrahydrofolate + H2O <=> 5'-Phosphoribosyl-N-formylglycinamide + Tetrahydrofolate (R04326, EC 2.1.2.2). Catalysed by phosphoribosylglycinamide formyltransferase 1: purN.
- Adenylyl sulfate <=> P1,P4-Bis(5'-adenosyl)tetraphosphate. Adenylyl sulfate + ATP <=> Sulfate + P1,P4-Bis(5'-adenosyl)tetraphosphate (R01618, EC 2.7.7.53). Catalysed by ATP adenylyltransferase: hit (TTX_0601), TTX_1483.
- P1,P4-Bis(5'-adenosyl)tetraphosphate <=> ADP. ADP + ATP <=> Orthophosphate + P1,P4-Bis(5'-adenosyl)tetraphosphate (R00126, EC 2.7.7.53). Catalysed by ATP adenylyltransferase: hit, TTX_1483.
- P1,P4-Bis(5'-adenosyl)tetraphosphate <=> ATP. P1,P4-Bis(5'-adenosyl)tetraphosphate + H2O <=> ATP + AMP (R00184, EC 3.6.1.17). Catalysed by bis(5'-nucleosidyl)-tetraphosphatase: TTX_0860, TTX_1445.
- ATP <=> 3',5'-Cyclic AMP. ATP <=> 3',5'-Cyclic AMP + Diphosphate (R00089, EC 4.6.1.1). Catalysed by adenylate cyclase, class 2: cyaB.
- dATP <=> dADP. dATP + Pyruvate <=> dADP + Phosphoenolpyruvate (R01138, EC 2.7.1.40). Catalysed by pyruvate kinase: pyk.
- dADP <=> dAMP. ATP + dAMP <=> ADP + dADP (R01547, EC 2.7.4.3). Catalysed by adenylate kinase: adkA, TTX_2030; adenylate kinase: TTX_0999.
- dAMP <=> Deoxyadenosine. dAMP + H2O <=> Deoxyadenosine + Orthophosphate (R02088, EC 3.1.3.5). Catalysed by 5'/3'-nucleotidase: surE.
- ATP <=> dATP. ATP + Formate <=> dATP + CO2 + H2O (R11634, EC 1.1.98.6). Catalysed by ribonucleoside-triphosphate reductase (formate): nrdD.
- Hydrogen sulfide <=> Sulfur. Hydrogen sulfide + NAD+ <=> Sulfur + NADH + H+ (R10419, EC 1.8.1.18). Catalysed by CoA-dependent NAD(P)H sulfur oxidoreductase: noxA (TTX_1426).
- Hydrogen sulfide <=> Sulfur. Hydrogen sulfide + NADP+ <=> Sulfur + NADPH + H+ (R10438, EC 1.8.1.18). Catalysed by CoA-dependent NAD(P)H sulfur oxidoreductase: noxA.
- Sulfite <=> Sulfate. Sulfite + Quinone + H2O <=> Sulfate + Hydroquinone (R11487, EC 1.8.5.6). Catalysed by sulfite dehydrogenase (quinone) subunit SoeB: sreB1 (TTX_0047).
- Cob(I)yrinate a,c diamide <=> Adenosyl cobyrinate a,c diamide. Cob(I)yrinate a,c diamide + ATP <=> Adenosyl cobyrinate a,c diamide + Triphosphate (R05220, EC 2.5.1.17). Catalysed by cob(I)alamin adenosyltransferase: cobO.
- 2-Oxobutanoate <=> Propanoyl-CoA. 2 Oxidized ferredoxin + 2-Oxobutanoate + CoA <=> 2 Reduced ferredoxin + Propanoyl-CoA + CO2 + 2 H+ (R01199, EC 1.2.7.1). Catalysed by pyruvate ferredoxin oxidoreductase alpha subunit: oorA; pyruvate ferredoxin oxidoreductase beta subunit: oorB; pyruvate ferredoxin oxidoreductase delta subunit: oorD; pyruvate ferredoxin oxidoreductase gamma subunit: oorC.
- D-Fructose 1-phosphate <=> Glycerone phosphate. D-Fructose 1-phosphate <=> Glycerone phosphate + D-Glyceraldehyde (R02568, EC 4.1.2.13). Catalysed by fructose 1,6-bisphosphate aldolase/phosphatase: TTX_1762; fructose-bisphosphate aldolase, class I: fba.
- beta-D-Glucose <=> beta-D-Glucose 6-phosphate. ATP + beta-D-Glucose <=> ADP + beta-D-Glucose 6-phosphate (R01600, EC 2.7.1.2). Catalysed by glucokinase: hxk.
- alpha-D-Glucose <=> Dextrin. Dextrin + H2O <=> D-Glucose + Dextrin (R01791, EC 3.2.1.3). Catalysed by glucoamylase: gaa (TTX_1158).
- CMP <=> Cytidine. CMP + H2O <=> Cytidine + Orthophosphate (R00511, EC 3.1.3.5). Catalysed by 5'/3'-nucleotidase: surE.
- Cytidine <=> Uridine. Cytidine + H2O <=> Uridine + Ammonia (R01878, EC 3.5.4.5). Catalysed by cytidine deaminase: cdd (TTX_1908).
- CDP <=> CMP. ATP + CMP <=> ADP + CDP (R00512, EC 2.7.4.25). Catalysed by CMP/dCMP kinase: cmk (TTX_1988).
- dCTP <=> dUTP. dCTP + H2O <=> dUTP + Ammonia (R02325, EC 3.5.4.13). Catalysed by dCTP deaminase: dcd (TTX_0677).
- dUDP <=> dUMP. ATP + dUMP <=> ADP + dUDP (R02098, EC 2.7.4.9). Catalysed by dTMP kinase: tmk.
- dUTP <=> UTP. UTP + Formate <=> dUTP + CO2 + H2O (R11635, EC 1.1.98.6). Catalysed by ribonucleoside-triphosphate reductase (formate): nrdD.
- CTP <=> dCTP. CTP + Formate <=> dCTP + CO2 + H2O (R11636, EC 1.1.98.6). Catalysed by ribonucleoside-triphosphate reductase (formate): nrdD.
- D-Proline <=> 1-Pyrroline-2-carboxylate. D-Proline + Acceptor <=> 1-Pyrroline-2-carboxylate + Reduced acceptor (R09496, EC 1.5.99.13). Catalysed by D-proline dehydrogenase: dadA (TTX_1315), TTX_1450.
- L-Serine <=> 5,10-Methylenetetrahydromethanopterin. L-Serine + 5,6,7,8-Tetrahydromethanopterin <=> 5,10-Methylenetetrahydromethanopterin + Glycine + H2O (R09099, EC 2.1.2.1). Catalysed by glycine hydroxymethyltransferase: TTX_1905.
- Heme <=> Heme O. Heme + H2O + trans,trans-Farnesyl diphosphate <=> Heme O + Diphosphate (R07411, EC 2.5.1.141). Catalysed by heme o synthase: cyoE-1 (TTX_0101).
- Hydroxyproline <=> L-1-Pyrroline-3-hydroxy-5-carboxylate. Hydroxyproline + NAD+ <=> L-1-Pyrroline-3-hydroxy-5-carboxylate + NADH + H+ (R03291, EC 1.5.1.2). Catalysed by pyrroline-5-carboxylate reductase: proC.
- Hydroxyproline <=> L-1-Pyrroline-3-hydroxy-5-carboxylate. Hydroxyproline + NADP+ <=> L-1-Pyrroline-3-hydroxy-5-carboxylate + NADPH + H+ (R03293, EC 1.5.1.2). Catalysed by pyrroline-5-carboxylate reductase: proC.
- UMP <=> Uridine. UMP + H2O <=> Uridine + Orthophosphate (R00963, EC 3.1.3.5). Catalysed by 5'/3'-nucleotidase: surE.
- UMP <=> Uracil. UMP + Diphosphate <=> Uracil + 5-Phospho-alpha-D-ribose 1-diphosphate (R00966, EC 2.4.2.9). Catalysed by uracil phosphoribosyltransferase: upp (TTX_0974).
- Riboflavin <=> FMN. CTP + Riboflavin <=> CDP + FMN (R08574, EC 2.7.1.161). Catalysed by riboflavin kinase, archaea type: TTX_0185.
- Thiamin diphosphate <=> Thiamin monophosphate. Thiamin diphosphate + H2O <=> Thiamin monophosphate + Orthophosphate (R00615, EC 3.6.1.15). Catalysed by nucleoside-triphosphatase: TTX_1870.
- Thiamin diphosphate <=> Thiamin triphosphate. Thiamin diphosphate + ADP <=> Thiamin triphosphate + AMP (R11319, EC 2.7.4.3). Catalysed by adenylate kinase: adkA, TTX_2030.
- Inositol 1-phosphate <=> myo-Inositol. Inositol 1-phosphate + H2O <=> myo-Inositol + Orthophosphate (R01185, EC 3.1.3.25). Catalysed by myo-inositol-1(or 4)-monophosphatase: fbpA_suhB.
- 2-Polyprenyl-6-methoxy-1,4-benzoquinone <=> 2-Polyprenyl-3-methyl-6-methoxy-1,4-benzoquinone. 2-Polyprenyl-6-methoxy-1,4-benzoquinone + S-Adenosyl-L-methionine <=> 2-Polyprenyl-3-methyl-6-methoxy-1,4-benzoquinone + S-Adenosyl-L-homocysteine (R08774). Catalysed by demethylmenaquinone methyltransferase / 2-methoxy-6-polyprenyl-1,4-benzoquinol methylase: ubiE.
- Links Ubiquinol and Ubiquinone. 2 Ubiquinol + Oxygen + 4 H+ <=> 2 Ubiquinone + 2 H2O + 4 H+ (R11325, EC 7.1.1.7). Catalysed by cytochrome bd ubiquinol oxidase subunit I: cydA (TTX_0142), cydA-2 (TTX_0143).
- Sucrose <=> D-Glucose + D-Fructose. Sucrose + H2O <=> D-Fructose + D-Glucose (R00801, EC 3.2.1.20). Catalysed by alpha-glucosidase: malZ (TTX_1745).
- D-Glucose + ADP-glucose <=> alpha,alpha-Trehalose. ADP-glucose + D-Glucose <=> alpha,alpha-Trehalose + ADP (R08946, EC 2.4.1.245). Catalysed by trehalose synthase: treT (TTX_0217).
- UDP-glucose <=> alpha,alpha'-Trehalose 6-phosphate. UDP-glucose + alpha-D-Glucose 6-phosphate <=> UDP + alpha,alpha'-Trehalose 6-phosphate (R02737, EC 2.4.1.15). Catalysed by trehalose 6-phosphate synthase/phosphatase: tpsp (TTX_1304).
- alpha,alpha'-Trehalose 6-phosphate <=> alpha,alpha-Trehalose. alpha,alpha'-Trehalose 6-phosphate + H2O <=> alpha,alpha-Trehalose + Orthophosphate (R02778, EC 3.1.3.12). Catalysed by trehalose 6-phosphate synthase/phosphatase: tpsp.
- Cellobiose <=> D-Glucose. Cellobiose + H2O <=> 2 D-Glucose (R00306, EC 3.2.1.21). Catalysed by beta-glucosidase: lacS.
- Cellodextrin <=> Cellobiose. Cellodextrin + (n-2) H2O <=> (n-2) D-Glucose + Cellobiose (R02887, EC 3.2.1.21). Catalysed by beta-glucosidase: lacS.
- beta-D-Glucoside <=> D-Glucose. beta-D-Glucoside + H2O <=> D-Glucose + ROH (R03527, EC 3.2.1.21). Catalysed by beta-glucosidase: lacS.
- UDP-glucose <=> alpha,alpha-Trehalose. UDP-glucose + D-Glucose <=> alpha,alpha-Trehalose + UDP (R11306, EC 2.4.1.245). Catalysed by trehalose synthase: treT.
- O-Succinyl-L-homoserine <=> 2-Oxobutanoate. O-Succinyl-L-homoserine + H2O <=> 2-Oxobutanoate + Succinate + Ammonia (R00999, EC 2.5.1.48). Catalysed by cystathionine gamma-synthase: ctH.
- O-Succinyl-L-homoserine <=> L-Homocysteine. O-Succinyl-L-homoserine + Hydrogen sulfide <=> L-Homocysteine + Succinate (R01288, EC 2.5.1.48). Catalysed by cystathionine gamma-synthase: ctH.
- Adenosyl cobyrinate hexaamide <=> Adenosyl cobinamide. Adenosyl cobyrinate hexaamide + (R)-1-Aminopropan-2-ol <=> Adenosyl cobinamide + H2O (R05226, EC 3.5.1.90). Catalysed by adenosylcobinamide hydrolase: TTX_1465.
- Nicotinate D-ribonucleotide <=> Nicotinate. Nicotinate D-ribonucleotide + Diphosphate + ADP + Orthophosphate <=> Nicotinate + 5-Phospho-alpha-D-ribose 1-diphosphate + ATP + H2O + H+ (R01724, EC 6.3.4.21). Catalysed by nicotinate phosphoribosyltransferase: pncB (TTX_0495).
- Nicotinate D-ribonucleotide <=> Nicotinate D-ribonucleoside. Nicotinate D-ribonucleotide + H2O <=> Nicotinate D-ribonucleoside + Orthophosphate (R03346, EC 3.1.3.5). Catalysed by 5'/3'-nucleotidase: surE.
- NAD+ <=> NADP+. ATP + NAD+ <=> ADP + NADP+ (R00104, EC 2.7.1.23). Catalysed by NAD+ kinase: TTX_0263, ppnK (TTX_1622).
- NAD+ <=> Nicotinamide. NAD+ + Histone N6-acetyl-L-lysine + H2O <=> Nicotinamide + Histone-L-lysine + O-Acetyl-ADP-ribose + H+ (R10633, EC 2.3.1.286). Catalysed by NAD-dependent protein deacetylase/lipoamidase: TTX_0986, npdA (TTX_1943).
- NAD+ <=> Nicotinamide. NAD+ + Protein N6-acetyl-L-lysine + H2O <=> Nicotinamide + Protein lysine + O-Acetyl-ADP-ribose + H+ (R10634, EC 2.3.1.286). Catalysed by NAD-dependent protein deacetylase/lipoamidase: TTX_0986, npdA.
- dGDP <=> dGTP. dGTP + Pyruvate <=> dGDP + Phosphoenolpyruvate (R01858, EC 2.7.1.40). Catalysed by pyruvate kinase: pyk.
- dCDP <=> dCMP. ATP + dCMP <=> ADP + dCDP (R01665, EC 2.7.4.25). Catalysed by CMP/dCMP kinase: cmk.
- Formate <=> CO2. Formate + NAD+ <=> H+ + CO2 + NADH (R00519, EC 1.17.1.9). Catalysed by formate dehydrogenase major subunit: fdhA (TTX_1203), fdhA (TTX_1269); formate dehydrogenase iron-sulfur subunit: fdhB (TTX_1202); formate dehydrogenase subunit gamma: fdhZ (TTX_1201).
- Indole <=> L-Tryptophan. L-Serine + Indole <=> L-Tryptophan + H2O (R00674, EC 4.2.1.20). Catalysed by tryptophan synthase alpha chain: trpA; tryptophan synthase beta chain: trpB.
- Thiamine <=> 5-(2-Hydroxyethyl)-4-methylthiazole + 4-Amino-5-hydroxymethyl-2-methylpyrimidine. Thiamine + H2O <=> 4-Amino-5-hydroxymethyl-2-methylpyrimidine + 5-(2-Hydroxyethyl)-4-methylthiazole + H+ (R02133, EC 3.5.99.2). Catalysed by thiaminase (transcriptional activator TenA): tenA (TTX_0325).
- 4-Amino-5-aminomethyl-2-methylpyrimidine <=> 4-Amino-5-hydroxymethyl-2-methylpyrimidine. 4-Amino-5-aminomethyl-2-methylpyrimidine + H2O <=> 4-Amino-5-hydroxymethyl-2-methylpyrimidine + Ammonia (R09993, EC 3.5.99.2). Catalysed by thiaminase (transcriptional activator TenA): tenA.
- Thymidine <=> dTMP. ATP + Thymidine <=> ADP + dTMP (R01567, EC 2.7.1.21). Catalysed by thymidine kinase: tdk (TTX_0352).
- Thymidine <=> dTMP. dTMP + H2O <=> Thymidine + Orthophosphate (R01569, EC 3.1.3.5). Catalysed by 5'/3'-nucleotidase: surE.
- 3-Oxopimeloyl-CoA <=> Glutaryl-CoA. 3-Oxopimeloyl-CoA + CoA <=> Glutaryl-CoA + Acetyl-CoA (R05586, EC 2.3.1.16). Catalysed by acetyl-CoA acyltransferase: TTX_1029.
- HCO3- <=> CO2. HCO3- + H+ <=> CO2 + H2O (R10092, EC 4.2.1.1). Catalysed by carbonic anhydrase: TTX_1098.
- Starch <=> alpha-D-Glucose. Starch + H2O <=> D-Glucose + Starch (R01790, EC 3.2.1.3). Catalysed by glucoamylase: gaa.
- Starch <=> Dextrin. Starch <=> Dextrin + Maltose (R02112, EC 3.2.1.1, 3.2.1.133). Catalysed by cyclomaltodextrinase / maltogenic alpha-amylase / neopullulanase: TTX_1744; alpha-amylase: amyA (TTX_1399).
- Cyclomaltodextrin <=> Maltodextrin. Cyclomaltodextrin + H2O <=> Maltodextrin (R03122, EC 3.2.1.54). Catalysed by cyclomaltodextrinase / maltogenic alpha-amylase / neopullulanase: TTX_1744.
- Maltodextrin <=> Maltose. Maltodextrin + H2O <=> Maltose (R11262, EC 3.2.1.1, 3.2.1.133). Catalysed by cyclomaltodextrinase / maltogenic alpha-amylase / neopullulanase: TTX_1744; alpha-amylase: amyA.
- Maltose <=> D-Glucose. Maltose + H2O <=> 2 D-Glucose (R00028, EC 3.2.1.20). Catalysed by alpha-glucosidase: malZ.
- Naringenin <=> Naringenin 7-O-beta-D-glucoside. Naringenin 7-O-beta-D-glucoside + H2O <=> Naringenin + beta-D-Glucose (R13081, EC 3.2.1.21). Catalysed by beta-glucosidase: lacS.
- (S)-4-Hydroxymandelonitrile <=> Dhurrin. Dhurrin + H2O <=> (S)-4-Hydroxymandelonitrile + beta-D-Glucose (R10035, EC 3.2.1.21). Catalysed by beta-glucosidase: lacS.
- Reduced FMN <=> Prenylated FMNH2. Dimethylallyl phosphate + Reduced FMN <=> Prenylated FMNH2 + Orthophosphate (R11225, EC 2.5.1.129). Catalysed by flavin prenyltransferase: ubiX.
- Methylamine <=> N-Methyl-L-glutamate. Methylamine + L-Glutamate <=> Ammonia + N-Methyl-L-glutamate (R01586, EC 2.1.1.21). Catalysed by methylamine---glutamate N-methyltransferase subunit C: gltB (TTX_0637).
- Molybdoenzyme molybdenum cofactor <=> Guanylyl molybdenum cofactor. Molybdoenzyme molybdenum cofactor + GTP <=> Guanylyl molybdenum cofactor + Diphosphate (R11581, EC 2.7.7.77). Catalysed by molybdenum cofactor guanylyltransferase: mobA (TTX_2053).
- Molybdoenzyme molybdenum cofactor <=> Cytidylyl molybdenum cofactor. Molybdoenzyme molybdenum cofactor + CTP <=> Cytidylyl molybdenum cofactor + Diphosphate (R11582, EC 2.7.7.76). Catalysed by molybdenum cofactor cytidylyltransferase: TTX_0833.
- Propanoate <=> Propanoyl-CoA. ATP + Propanoate + CoA <=> ADP + Orthophosphate + Propanoyl-CoA (R00920, EC 6.2.1.13). Catalysed by acetate---CoA ligase (ADP-forming) subunit alpha: TTX_1654, TTX_2016; acetate---CoA ligase (ADP-forming) subunit beta: acd.
- Propanoate <=> Propanoyl-CoA. ATP + Propanoate + CoA <=> AMP + Diphosphate + Propanoyl-CoA (R00925, EC 6.2.1.1). Catalysed by acetyl-CoA synthetase: acs, acs-2.
- Propanoate <=> Propanoyl-CoA. Acetyl-CoA + Propanoate <=> Acetate + Propanoyl-CoA (R00928, EC 2.8.3.1). Catalysed by propionate CoA-transferase: TTX_0139.
- D-Tagatose 6-phosphate <=> D-Tagatose 1,6-bisphosphate. D-Tagatose 6-phosphate + ATP <=> D-Tagatose 1,6-bisphosphate + ADP (R03236, EC 2.7.1.11). Catalysed by ATP-dependent phosphofructokinase / diphosphate-dependent phosphofructokinase: pfp.
- myo-Inositol 4-phosphate <=> myo-Inositol. myo-Inositol 4-phosphate + H2O <=> myo-Inositol + Orthophosphate (R01186, EC 3.1.3.25). Catalysed by myo-inositol-1(or 4)-monophosphatase: fbpA_suhB.
- Creatinine <=> Creatine. Creatinine + H2O <=> Creatine (R01884, EC 3.5.2.10). Catalysed by creatinine amidohydrolase: TTX_0331, TTX_1008.
- N-Methylhydantoin <=> N-Carbamoylsarcosine. ATP + N-Methylhydantoin + 2 H2O <=> ADP + Orthophosphate + N-Carbamoylsarcosine (R03187, EC 3.5.2.14). Catalysed by N-methylhydantoinase A: hyuA (TTX_1382); N-methylhydantoinase B: hyuB (TTX_1381).
- L-Glutamate 5-semialdehyde <=> L-Glutamate. L-Glutamate 5-semialdehyde + NAD+ + H2O <=> L-Glutamate + NADH + H+ (R00245, EC 1.2.1.88). Catalysed by 1-pyrroline-5-carboxylate dehydrogenase: putA.
- 4-Deoxy-L-threo-hex-4-enopyranuronate <=> 5-Dehydro-4-deoxy-D-glucuronate (R13196, EC 4.2.99.25). Catalysed by unsaturated pyranuronate lyase: TTX_2032.
- D-Glucose 6-phosphate <=> D-Glucose. ATP + D-Glucose <=> ADP + D-Glucose 6-phosphate (R00299, EC 2.7.1.2). Catalysed by glucokinase: hxk.
- D-Glucose 6-phosphate <=> D-Fructose 6-phosphate (R00771, EC 5.3.1.9). Catalysed by glucose/mannose-6-phosphate isomerase: pgi.
- D-Glucose 6-phosphate <=> 1D-myo-Inositol 3-phosphate (R07324, EC 5.5.1.4). Catalysed by myo-inositol-1-phosphate synthase: ino1 (TTX_1543).
- Glutathione <=> Cys-Gly. Glutathione + H2O <=> Cys-Gly + L-Glutamate (R00494, EC 3.4.19.13). Catalysed by gamma-glutamyltranspeptidase / glutathione hydrolase: ggt (TTX_0360).
- Cys-Gly <=> Glycine + L-Cysteine. Cys-Gly + H2O <=> L-Cysteine + Glycine (R00899, EC 3.4.11.2). Catalysed by aminopeptidase N: TTX_0976.
- Glutathione <=> (5-L-Glutamyl)-L-amino acid. Glutathione + L-Amino acid <=> Cys-Gly + (5-L-Glutamyl)-L-amino acid (R01262, EC 2.3.2.2). Catalysed by gamma-glutamyltranspeptidase / glutathione hydrolase: ggt.
- R-S-Glutathione <=> R-S-Cysteinylglycine. R-S-Glutathione + H2O <=> R-S-Cysteinylglycine + L-Glutamate (R03916, EC 2.3.2.2). Catalysed by gamma-glutamyltranspeptidase / glutathione hydrolase: ggt.
- R-S-Cysteinylglycine <=> S-Substituted L-cysteine. R-S-Cysteinylglycine + H2O <=> S-Substituted L-cysteine + Glycine (R04951, EC 3.4.11.2). Catalysed by aminopeptidase N: TTX_0976.
- L-Fuculose 1-phosphate <=> Glycerone phosphate. L-Fuculose 1-phosphate <=> Glycerone phosphate + (S)-Lactaldehyde (R02262, EC 4.1.2.17). Catalysed by L-fuculose-phosphate aldolase: fucA.
- Trithionate <=> HSO3-. Trithionate + HO- + NAD+ + 2 H2O <=> 3 HSO3- + NADH + H+ (R00295, EC 1.8.1.22). Catalysed by dissimilatory sulfite reductase alpha subunit: dsrA; dissimilatory sulfite reductase beta subunit: dsrA, dsrB.
- L-Asparagine <=> L-Aspartate. L-Asparagine + H2O <=> L-Aspartate + Ammonia (R00485, EC 3.5.1.1). Catalysed by L-asparaginase / beta-aspartyl-peptidase: ybiK (TTX_1564).
- L-Asparagine <=> L-Aspartate. ATP + L-Aspartate + L-Glutamine + H2O <=> AMP + Diphosphate + L-Asparagine + L-Glutamate (R00578, EC 6.3.5.4). Catalysed by asparagine synthase (glutamine-hydrolysing): asnB (TTX_0300).
- ITP <=> IDP. ITP + H2O <=> IDP + Orthophosphate (R00719, EC 3.6.1.73). Catalysed by inosine/xanthosine triphosphatase: TTX_0001.
- ITP <=> IMP. ITP + H2O <=> IMP + Diphosphate (R00720, EC 3.6.1.66). Catalysed by XTP/dITP diphosphohydrolase: TTX_1430.
- ITP <=> IDP. ATP + IDP <=> ADP + ITP (R00722, EC 2.7.4.6). Catalysed by nucleoside-diphosphate kinase: ndk.
- P1,P4-Bis(5'-uridyl) tetraphosphate <=> UTP. P1,P4-Bis(5'-uridyl) tetraphosphate + H2O <=> UTP + UMP (R00969, EC 3.6.1.17). Catalysed by bis(5'-nucleosidyl)-tetraphosphatase: TTX_0860, TTX_1445.
- Dolichyl phosphate D-mannose <=> GDP-mannose + Dolichyl phosphate. GDP-mannose + Dolichyl phosphate <=> GDP + Dolichyl phosphate D-mannose (R01009, EC 2.4.1.83). Catalysed by dolichol-phosphate mannosyltransferase: TTX_0697.
- ADP-ribose <=> D-Ribose 5-phosphate. ADP-ribose + H2O <=> AMP + D-Ribose 5-phosphate (R01054, EC 3.6.1.13, 3.6.1.-). Catalysed by ADP-ribose diphosphatase: mutT (TTX_1330).
- P1,P4-Bis(5'-guanosyl) tetraphosphate <=> GTP. P1,P4-Bis(5'-guanosyl) tetraphosphate + H2O <=> GTP + GMP (R01232, EC 3.6.1.17). Catalysed by bis(5'-nucleosidyl)-tetraphosphatase: TTX_0860, TTX_1445.
- Cob(I)alamin <=> Cobamide coenzyme. ATP + Cob(I)alamin <=> Triphosphate + Cobamide coenzyme (R01492, EC 2.5.1.17). Catalysed by cob(I)alamin adenosyltransferase: cobO.
- Deoxycytidine <=> dCMP. dCMP + H2O <=> Deoxycytidine + Orthophosphate (R01664, EC 3.1.3.5). Catalysed by 5'/3'-nucleotidase: surE.
- (R)-S-Lactoylglutathione <=> (R)-Lactate. (R)-S-Lactoylglutathione + H2O <=> Glutathione + (R)-Lactate (R01736, EC 3.1.2.6). Catalysed by hydroxyacylglutathione hydrolase: TTX_1164.
- O-Acetyl-L-homoserine <=> L-Homocysteine. O-Acetyl-L-homoserine + Thiosulfate + Thioredoxin + H+ <=> L-Homocysteine + Sulfite + Thioredoxin disulfide + Acetate (R02026). Catalysed by cystathionine gamma-synthase: ctH.
- Nicotinamide-beta-riboside <=> Nicotinamide D-ribonucleotide. Nicotinamide D-ribonucleotide + H2O <=> Nicotinamide-beta-riboside + Orthophosphate (R02323, EC 3.1.3.5). Catalysed by 5'/3'-nucleotidase: surE.
- Nicotinamide D-ribonucleotide <=> NAD+. ATP + Nicotinamide D-ribonucleotide <=> Diphosphate + NAD+ (R00137, EC 2.7.7.1). Catalysed by nicotinamide-nucleotide adenylyltransferase: nadM, TTX_1599.
- Deoxycytidine <=> Deoxyuridine. Deoxycytidine + H2O <=> Deoxyuridine + Ammonia (R02485, EC 3.5.4.5). Catalysed by cytidine deaminase: cdd.
- Deoxyuridine <=> dUMP. ATP + Deoxyuridine <=> ADP + dUMP (R02099, EC 2.7.1.21). Catalysed by thymidine kinase: tdk.
- Deoxyuridine <=> dUMP. dUMP + H2O <=> Deoxyuridine + Orthophosphate (R02102, EC 3.1.3.5). Catalysed by 5'/3'-nucleotidase: surE.
- Deoxyuridine <=> Uracil. Deoxyuridine + Orthophosphate <=> Uracil + 2-Deoxy-D-ribose 1-phosphate (R02484, EC 2.4.2.3). Catalysed by uridine phosphorylase: udp.
- beta-D-Fructose 6-phosphate <=> alpha-D-Glucose 6-phosphate. alpha-D-Glucose 6-phosphate <=> beta-D-Fructose 6-phosphate (R02740, EC 5.3.1.9). Catalysed by glucose/mannose-6-phosphate isomerase: pgi.
- 2-Deoxy-D-ribose 5-phosphate <=> D-Glyceraldehyde 3-phosphate. 2-Deoxy-D-ribose 5-phosphate <=> D-Glyceraldehyde 3-phosphate + Acetaldehyde (R01066, EC 4.1.2.4). Catalysed by deoxyribose-phosphate aldolase: deoC (TTX_0613).
- 3-Oxoacyl-[acyl-carrier protein] <=> (3R)-3-Hydroxyacyl-[acyl-carrier protein]. (3R)-3-Hydroxyacyl-[acyl-carrier protein] + NADP+ <=> 3-Oxoacyl-[acyl-carrier protein] + NADPH + H+ (R02767, EC 1.1.1.100). Catalysed by 3-oxoacyl-[acyl-carrier protein] reductase: fabG, fabG-5.
- P1,P4-Bis(5'-xanthosyl) tetraphosphate <=> XTP. P1,P4-Bis(5'-xanthosyl) tetraphosphate + H2O <=> XTP + Xanthosine 5'-phosphate (R02805, EC 3.6.1.17). Catalysed by bis(5'-nucleosidyl)-tetraphosphatase: TTX_0860, TTX_1445.
- XTP <=> Xanthosine 5'-phosphate. XTP + H2O <=> Xanthosine 5'-phosphate + Diphosphate (R02720, EC 3.6.1.66). Catalysed by XTP/dITP diphosphohydrolase: TTX_1430.
- Vinylacetyl-CoA <=> Crotonoyl-CoA (R03031, EC 5.3.3.3). Catalysed by 4-hydroxybutyryl-CoA dehydratase / vinylacetyl-CoA-Delta-isomerase: TTX_1102.
- O-Acetyl-L-homoserine <=> L-Cystathionine. O-Acetyl-L-homoserine + L-Cysteine <=> L-Cystathionine + Acetate (R03217, EC 2.5.1.48). Catalysed by cystathionine gamma-synthase: ctH.
- 3'-AMP <=> Adenosine. 3'-AMP + H2O <=> Adenosine + Orthophosphate (R01562, EC 3.1.3.6). Catalysed by 5'/3'-nucleotidase: surE.
- 3'-UMP <=> Uridine. 3'-UMP + H2O <=> Uridine + Orthophosphate (R01877, EC 3.1.3.6). Catalysed by 5'/3'-nucleotidase: surE.
- Carbamate <=> Carbamoyl phosphate. ATP + Carbamate <=> ADP + Carbamoyl phosphate (R01395, EC 2.7.2.2, 6.3.5.5). Catalysed by carbamate kinase: arcC; carbamoyl-phosphate synthase large subunit: carB; carbamoyl-phosphate synthase small subunit: carA.
- Glutaminyl-tRNA <=> L-Glutamyl-tRNA(Gln). Glutaminyl-tRNA + L-Glutamate + Orthophosphate + ADP <=> L-Glutamyl-tRNA(Gln) + L-Glutamine + ATP + H2O (R03905, EC 6.3.5.7). Catalysed by aspartyl-tRNA(Asn)/glutamyl-tRNA(Gln) amidotransferase subunit A: gatA (TTX_0005); glutamyl-tRNA(Gln) amidotransferase subunit E: gatE (TTX_1614); glutamyl-tRNA(Gln) amidotransferase subunit D: asnA (TTX_2046).
- 3'-CMP <=> Cytidine. 3'-CMP + H2O <=> Cytidine + Orthophosphate (R02370, EC 3.1.3.6). Catalysed by 5'/3'-nucleotidase: surE.
- L-Selenocysteine <=> L-Selenocystathionine. O-Phosphorylhomoserine + L-Selenocysteine <=> L-Selenocystathionine + Orthophosphate (R04944, EC 2.5.1.48). Catalysed by cystathionine gamma-synthase: ctH.
- Selenohomocysteine <=> L-Selenomethionine. Selenohomocysteine + 5-Methyltetrahydropteroyltri-L-glutamate <=> L-Selenomethionine + Tetrahydropteroyltri-L-glutamate (R09365, EC 2.1.1.14). Catalysed by 5-methyltetrahydropteroyltriglutamate--homocysteine methyltransferase: metE.
- L-Selenomethionine <=> Selenomethionyl-tRNA(Met). ATP + L-Selenomethionine + tRNA(Met) <=> AMP + Diphosphate + Selenomethionyl-tRNA(Met) (R04773, EC 6.1.1.10). Catalysed by methionyl-tRNA synthetase: metG (TTX_0655).
- L-Selenocysteine <=> L-Selenocystathionine. O-Succinyl-L-homoserine + L-Selenocysteine <=> L-Selenocystathionine + Succinate (R04946, EC 2.5.1.48). Catalysed by cystathionine gamma-synthase: ctH.
- Guanosine 3'-phosphate <=> Guanosine. Guanosine 3'-phosphate + H2O <=> Guanosine + Orthophosphate (R02148, EC 3.1.3.6). Catalysed by 5'/3'-nucleotidase: surE.
- Cobalt-precorrin 3 <=> Cobalt-precorrin 4. Cobalt-precorrin 3 + S-Adenosyl-L-methionine <=> Cobalt-precorrin 4 + S-Adenosyl-L-homocysteine (R05809, EC 2.1.1.131). Catalysed by precorrin-3B C17-methyltransferase / cobalt-factor III methyltransferase: cbiF.
- Linamarin <=> Acetone cyanohydrin. Linamarin + H2O <=> Acetone cyanohydrin + beta-D-Glucose (R10040, EC 3.2.1.21). Catalysed by beta-glucosidase: lacS.
- (S)-2-Aminobutanoate <=> 2-Oxobutanoate. (S)-2-Aminobutanoate + 2-Oxoglutarate <=> 2-Oxobutanoate + L-Glutamate (R10991, EC 2.6.1.42). Catalysed by branched-chain amino acid aminotransferase: ilvE.
- Daidzin <=> Daidzein. Daidzin + H2O <=> Daidzein + beta-D-Glucose (R13051, EC 3.2.1.21). Catalysed by beta-glucosidase: lacS.

[Other genes on the map]
- TTX_0775: conserved hypothetical protein [K02107]
- atpA (TTX_1680): H+-transporting A1A0 ATPase subunit A [K02117; EC 7.1.2.2, 7.2.2.1]
- atpB (TTX_0462): H+-transporting A1A0 ATP synthase, subunit B [K02118]
- atpC (TTX_0774): ATP synthase, subunit C, V-type [K02119]
- atpD (TTX_0771): A1A0 ATP synthase, subunit D, V-type [K02120]
- atpE (TTX_1681): H+-transporting A1A0 ATP synthase subunit E [K02121]
- atpI-1 (TTX_1551): H+-transporting A1A0 ATP synthase, subunit I [K02123]
- atpI-2 (TTX_1959): A1A0 ATP synthase, subunit I, V-type [K02123]
- atpK (TTX_0773): A1A0 ATPase-fragment, subunit K, V-type [K02124]
- gdh (TTX_0329): glucose 1-dehydrogenase [K22969; EC 1.1.1.47]

[Modules complete in this genome]
- Valine/isoleucine biosynthesis, pyruvate => valine / 2-oxobutanoate => isoleucine (M00019)
- Shikimate pathway, phosphoenolpyruvate + erythrose-4P => chorismate (M00022)
- Tryptophan biosynthesis, chorismate => tryptophan (M00023)
- C10-C20 isoprenoid biosynthesis, bacteria (M00364)
- C10-C20 isoprenoid biosynthesis, archaea (M00365)
- Lysine biosynthesis, mediated by LysW, 2-aminoadipate => lysine (M00031)
- Adenine ribonucleotide biosynthesis, IMP => ADP,ATP (M00049)
- De novo pyrimidine biosynthesis, glutamine (+ PRPP) => UMP (M00051)
- Pyrimidine ribonucleotide biosynthesis, UMP => UDP/UTP,CDP/CTP (M00052)
- Non-phosphorylative Entner-Doudoroff pathway, gluconate/galactonate => glycerate (M00309)
- beta-Oxidation, acyl-CoA synthesis (M00086)
- Dicarboxylate-hydroxybutyrate cycle (M00374)
- Succinate dehydrogenase, prokaryotes (M00149)
- Citrate cycle, first carbon oxidation, oxaloacetate => 2-oxoglutarate (M00010)
- Citrate cycle, second carbon oxidation, 2-oxoglutarate => oxaloacetate (M00011)
- Glycolysis, core module involving three-carbon compounds (M00002)
- PRPP biosynthesis, ribose-5P => PRPP (M00005)
- Glycolysis (Embden-Meyerhof pathway), glucose => pyruvate (M00001)
- Citrate cycle (TCA cycle, Krebs cycle) (M00009)
- Threonine biosynthesis, aspartate => homoserine => threonine (M00018)
- Semi-phosphorylative Entner-Doudoroff pathway, gluconate/galactonate => glycerate-3P (M00633)
- Isoleucine biosynthesis, threonine => 2-oxobutanoate => isoleucine (M00570)
- Pentose phosphate pathway, archaea, fructose-6P => ribose-5P (M00580)
- Leucine biosynthesis, 2-oxoisovalerate => 2-oxoisocaproate (M00432)
- CAM (Crassulacean acid metabolism), dark (M00168)
- Pyruvate oxidation, pyruvate => acetyl-CoA (M00307)
- C5 isoprenoid biosynthesis, mevalonate pathway, archaea (M00849)
- Arginine biosynthesis, ornithine => arginine (M00844)
- dTDP-L-Rha biosynthesis, Glc-1P => dTDP-L-Rha (M00793)
- Molybdenum cofactor biosynthesis, GTP => molybdenum cofactor (M00880)
- Coenzyme A biosynthesis, archaea, 2-oxoisovalerate => 4-phosphopantoate => CoA (M00914)
- Pyridoxal phosphate biosynthesis, R5P + glyceraldehyde-3P + glutamine => pyridoxal-P (M00916)
- Methylcitrate cycle (M00982)
- GDP-Man biosynthesis, Fru-6P => GDP-Man (M01000)
- Sulfur reduction, sulfur => sulfide (M00986)

[Related pathways]
- Glycolysis / Gluconeogenesis; Citrate cycle (TCA cycle); Pentose phosphate pathway; Pentose and glucuronate interconversions; Fructose and mannose metabolism; Galactose metabolism; Fatty acid biosynthesis; Fatty acid degradation; Ubiquinone and other terpenoid-quinone biosynthesis; Oxidative phosphorylation; Arginine biosynthesis; Purine metabolism; Pyrimidine metabolism; Alanine, aspartate and glutamate metabolism; Glycine, serine and threonine metabolism; Monobactam biosynthesis; Cysteine and methionine metabolism; Valine, leucine and isoleucine degradation; Valine, leucine and isoleucine biosynthesis; Lysine biosynthesis; Lysine degradation; Arginine and proline metabolism; Histidine metabolism; Tyrosine metabolism; Phenylalanine metabolism; Benzoate degradation; Tryptophan metabolism; Phenylalanine, tyrosine and tryptophan biosynthesis; Novobiocin biosynthesis; beta-Alanine metabolism; Taurine and hypotaurine metabolism; Selenocompound metabolism; Cyanoamino acid metabolism; D-Amino acid metabolism; Glutathione metabolism; Starch and sucrose metabolism; Amino sugar and nucleotide sugar metabolism; Streptomycin biosynthesis; Polyketide sugar unit biosynthesis; Acarbose and validamycin biosynthesis; O-Antigen repeat unit biosynthesis; Exopolysaccharide biosynthesis; Teichoic acid biosynthesis; Inositol phosphate metabolism; Glycerophospholipid metabolism; alpha-Linolenic acid metabolism; Pyruvate metabolism; Aminobenzoate degradation; Glyoxylate and dicarboxylate metabolism; Nitrotoluene degradation; Propanoate metabolism; Butanoate metabolism; C5-Branched dibasic acid metabolism; One carbon pool by folate; Methane metabolism; Carbon fixation by Calvin cycle; Other carbon fixation pathways; Thiamine metabolism; Riboflavin metabolism; Vitamin B6 metabolism; Nicotinate and nicotinamide metabolism; Pantothenate and CoA biosynthesis; Biotin metabolism; Lipoic acid metabolism; Folate biosynthesis; Porphyrin metabolism; Terpenoid backbone biosynthesis; Pinene, camphor and geraniol degradation; Nitrogen metabolism; Sulfur metabolism; Degradation of flavonoids; Biosynthesis of various plant secondary metabolites
